One subsystem of AGORA2 Escherichia coli KTE56, a genome-scale metabolic model of Escherichia coli KTE56, version 2.01: 15 reactions and 21 genes.

1. 4-amino-5-hydroxymethyl-2-methylpyrimidine synthetase
   5-amino-1-(5-phospho-D-ribosyl)imidazole + H2O => 4-Amino-5-hydroxymethyl-2-methylpyrimidine + glycolaldehyde + 0.5 O2 + phosphate  (cytosol)
   Genes: A1SK_RS12190

2. hydroxymethylpyrimidine kinase (ATP), EC 2.7.1.49
   4-Amino-5-hydroxymethyl-2-methylpyrimidine + ATP => 4-Amino-2-methyl-5-phosphomethylpyrimidine + ADP + H+  (cytosol)
   Genes: A1SK_RS21395

3. phosphomethylpyrimidine kinase, EC 2.7.4.7
   4-Amino-2-methyl-5-phosphomethylpyrimidine + ATP => 2-Methyl-4-amino-5-hydroxymethylpyrimidine diphosphate + ADP  (cytosol)
   Genes: 1182663.3.107_18.peg

4. thiamine-phosphate diphosphorylase, EC 2.5.1.3
   2-Methyl-4-amino-5-hydroxymethylpyrimidine diphosphate + 4-Methyl-5-(2-phosphoethyl)-thiazole + H+ => Diphosphate + Thiamin monophosphate  (cytosol)
   Genes: A1SK_RS12195

5. Thiamin Phosphatase, EC 3.1.3.1, 3.1.3.100, 3.1.3.2
   H2O + Thiamin monophosphate => phosphate + Thiamin  (cytosol)

6. thiamine kinase, EC 2.7.1.89
   ATP + Thiamin => ADP + H+ + Thiamin monophosphate  (cytosol)
   Genes: WP_001116592.1 or A1SK_RS04715

7. thiamine-phosphate kinase, EC 2.7.4.16
   ATP + Thiamin monophosphate => ADP + Thiamine diphosphate  (cytosol)
   Genes: WP_000742109.1 or A1SK_RS08235

8. Thiamine-phosphate diphosphorylase
   2-Methyl-4-amino-5-hydroxymethylpyrimidine diphosphate + 4-Methyl-5-[2-(phosphonooxy)ethyl]-1,3-thiazole-2-carboxylate + 2 H+ <=> CO2 + Diphosphate + Thiamin monophosphate  (cytosol)
   Genes: 1182663.3.2049_5.peg

9. thiaminase, EC 3.5.99.2
   H2O + Thiamin => 4-Amino-5-hydroxymethyl-2-methylpyrimidine + 4-Methyl-5-(2-hydroxyethyl)-thiazole + H+  (cytosol)
   Genes: WP_000766900.1 or WP_001237072.1 or A1SK_RS07075

10. hydroxyethylthiazole kinase, EC 2.7.1.50
   4-Methyl-5-(2-hydroxyethyl)-thiazole + ATP => 4-Methyl-5-(2-phosphoethyl)-thiazole + ADP + H+  (cytosol)
   Genes: A1SK_RS21390 or WP_001195564.1

11. 4-amino-2-methyl-5-phosphomethylpyrimidine synthetase
   5-amino-1-(5-phospho-D-ribosyl)imidazole + H2O + NAD+ => 4-Amino-2-methyl-5-phosphomethylpyrimidine + 2 Formate + 3 H+ + NADH  (cytosol)

12. 4-amino-2-methyl-5-phosphomethylpyrimidine synthetase
   5-amino-1-(5-phospho-D-ribosyl)imidazole + S-Adenosyl-L-methionine => 4-Amino-2-methyl-5-phosphomethylpyrimidine + carbon monoxide + 5-Deoxyadenosine + Formate + 2 H+ + L-methionine  (cytosol)
   Genes: 1182663.3.2050_16.peg

13. tRNA uracil 4-sulfurtransferase
   Adenylyl-[ThiS protein] + S-sulfanylcysteine-[IscS protein] + NADPH <=> AMP + HS-[IscS protein] + NADP+ + Thiocarboxy-[ThiS protein]  (cytosol)
   Genes: 1182663.3.2919_15.peg

14. Thiazole synthase
   1-deoxy-D-xylulose 5-phosphate + Iminoglycine + Thiocarboxy-[ThiS protein] <=> 2-[(2R,5Z)-2-Carboxy-4-methylthiazol-5(2H)-ylidene]ethyl phosphate + 2 H2O + H+ + [ThiS protein]  (cytosol)
   Genes: 1182663.3.2046.peg

15. thiazole phosphate synthesis
   ATP + L-cysteine + 1-deoxy-D-xylulose 5-phosphate + L-tyrosine => 4-Hydroxy-benzyl alcohol + 4-Methyl-5-(2-phosphoethyl)-thiazole + L-alanine + AMP + CO2 + H2O + H+ + Diphosphate  (cytosol)
   Genes: unknown gene and (A1SK_RS02905 or A1SK_RS12200) and unknown genes and A1SK_RS12205 and A1SK_RS12210

Subsystem: Thiamine metabolism